GCF_020709385.1 (pascalaldo/bigg_models_data): Nucleotides
Organism: an organism or community that the file does not name
3 reactions and 2 genes.
The model file names no subsystems; reactions are grouped by the subsystem or pathway that their identifiers have in BiGG, VMH, KEGG or MetaCyc, so a group may be only a fragment of its pathway.

1. Adenylate kinase (d form)
   DAMP + DATP ⇌ 2 DADP  (cytosol)
   Genes: CLOINNGCF_020709385_20160

2. ADPglucose diphosphatase, EC 3.6.1.13, 3.6.1.21, 3.6.1.9
   ADPglucose + H2O → AMP + D-Glucose 1-phosphate + 2 H+  (cytosol)

3. Nucleoside-diphosphate kinase (ATP dIDP), EC 2.7.4.6
   ATP + DIDP; 2'-deoxyinosine-5'-diphosphate(3-) ⇌ ADP + DITP(4-)  (cytosol)
   Genes: CLOINNGCF_020709385_06820